Cysteine Metabolism in an organism or community that the file does not name
Subsystem of V_cholerae_N16961 (behzadk/ParaGEM), a genome-scale metabolic model of an organism or community that the file does not name. It holds 13 reactions and 29 genes.
The model file names no subsystems; reactions are grouped by the subsystem or pathway that their identifiers have in BiGG, VMH, KEGG or MetaCyc, so a group may be only a fragment of its pathway.

1. Alanyl aminopeptidase (cys-gly) (AMPTASECG), EC 3.4.13.18
   Cys-Gly + H2O -> L-Cysteine + Glycine  (cytosol)
   Genes: AAF93913_1 or AAF93920_1 or AAF94649_1 or AAF95423_1 or AAF95643_1

2. Cysteine Desulfhydrase (CYSDS), EC 4.4.1.8
   L-Cysteine + H2O -> Hydrogen sulfide + Ammonium + Pyruvate  (cytosol)
   Genes: AAF94821_1 or AAF96074_1

3. Cysteine synthase (CYSS), EC 2.5.1.65
   O-Acetyl-L-serine + Hydrogen sulfide -> Acetate + L-Cysteine + H+  (cytosol)
   Genes: AAF93705_1 or AAF94130_1 or AAF94220_1

4. Cysteine desulfurase (CYSDSF)
   L-Cysteine -> L-Alanine + Sulfur  (cytosol)
   Genes: AAF93913_1

5. Sulfate adenyltransferase (SADT2), EC 2.7.7.4
   ATP + GTP + H2O + Sulfate -> Adenosine 5'-phosphosulfate + GDP + Phosphate + Diphosphate  (cytosol)
   Genes: AAF93535_1 or (AAF95700_1 and AAF95701_1)

6. Adenylyl-sulfate kinase (ADSK), EC 2.7.1.25
   Adenosine 5'-phosphosulfate + ATP -> ADP + H+ + 3'-Phosphoadenylyl sulfate  (cytosol)
   Genes: AAF94099_1 or AAF95699_1

7. Phosphoadenylyl-sulfate reductase (thioredoxin) (PAPSR), EC 1.8.4.8
   3'-Phosphoadenylyl sulfate + Reduced thioredoxin -> 2 H+ + Adenosine 3',5'-bisphosphate + Sulfite + Oxidized thioredoxin  (cytosol)
   Genes: AAF93480_1 or AAF93559_1 or AAF96650_1 or (AAF93480_1 and AAF93559_1) or (AAF93559_1 and AAF96650_1)

8. 3',5'-bisphosphate nucleotidase (BPNT), EC 3.1.3.7
   H2O + Adenosine 3',5'-bisphosphate -> AMP + Phosphate  (cytosol)
   Genes: AAF95862_1

9. Sulfite reductase  NADPH2 (SULR), EC 1.8.1.2
   5 H+ + 3 NADPH + Sulfite -> 3 H2O + Hydrogen sulfide + 3 NADP+  (cytosol)
   Genes: AAF93180_1 or (AAF93557_1 and AAF93558_1)

10. Phosphoadenylyl-sulfate reductase (glutaredoxin) (PAPSR2), EC 1.8.4.8
   Glutaredoxin (reduced) + 3'-Phosphoadenylyl sulfate -> Glutaredoxin (oxidized) + 2 H+ + Adenosine 3',5'-bisphosphate + Sulfite  (cytosol)
   Genes: AAF93559_1 or AAF94305_1 or AAF95192_1 or AAF95778_1 or (AAF93559_1 and AAF94305_1) or (AAF93559_1 and AAF95192_1) or (AAF93559_1 and AAF95778_1) or (AAF93559_1 and AAF96888_1)

11. Serine O-acetyltransferase (SERAT), EC 2.3.1.30
   Acetyl-CoA + L-Serine <-> O-Acetyl-L-serine + CoA  (cytosol)
   Genes: AAF94085_1 or AAF95790_1

12. O-acetyl-L-serine sulfhydrylase (SLCYSS), EC 2.5.1.47
   O-Acetyl-L-serine + Thiosulfate -> Acetate + S-Sulfo-L-cysteine  (cytosol)
   Genes: AAF93705_1 or AAF95275_1

13. S-sulfo-L-cysteine sulfite lyase (SCYSSL)
   2 Reduced glutathione + S-Sulfo-L-cysteine -> L-Cysteine + Oxidized glutathione + H+ + Sulfite  (cytosol)

Genes: AAF94099_1, AAF95699_1, AAF93913_1, AAF93920_1, AAF94649_1, AAF95423_1, AAF95643_1, AAF95862_1, AAF94821_1, AAF96074_1, AAF93705_1, AAF94130_1, AAF94220_1, AAF93480_1, AAF93559_1, AAF96650_1, AAF94305_1, AAF95192_1, AAF95778_1, AAF96888_1, AAF93535_1, AAF95700_1, AAF95701_1, AAF94085_1, AAF95790_1, AAF95275_1, AAF93180_1, AAF93557_1, AAF93558_1